# 2-Oxocarboxylic acid metabolism - Serratia ficaria
KEGG pathway sfj01210
Organism: Serratia ficaria (Prokaryotes > Bacteria > Enterobacteria > Serratia)
Projected from a reference pathway through KEGG orthologs, so not all of it need apply to this organism.
Class: Pathway map

2-Oxocarboxylic acids, also called 2-oxo acids and alpha-keto acids, are the most elementary set of metabolites that includes pyruvate (2-oxopropanoate), 2-oxobutanoate, oxaloacetate (2-oxosuccinate) and 2-oxoglutarate. This diagram illustrates the architecture of chain extension and modification reaction modules for 2-oxocarboxylic acids. The chain extension module RM001 is a tricarboxylic pathway where acetyl-CoA derived carbon is used to extend the chain length by one. The chain modification modules RM002 (including RM032) and RM033, together with a reductive amination step (RC00006 or RC00036), generate basic and branched-chain amino acids, respectively. The modification module RM030 is used in the biosynthesis of glucosinolates, a class of plant secondary metabolites, for conversion to oxime followed by addition of thio-glucose moiety. Furthermore, the chain extension from 2-oxoadipate to 2-oxosuberate is followed by coenzyme B biosynthesis in methonogenic archaea.

Valine/isoleucine biosynthesis, pyruvate => valine / 2-oxobutanoate => isoleucine (module M00019, complete in this genome)
Step 1: Pyruvate => (S)-2-Acetolactate. (S)-2-Acetolactate + CO2 <=> 2 Pyruvate (R00226, EC 2.2.1.6). Catalysed by acetolactate synthase I/II/III large subunit: ilvB_1 (SAMEA4384070_0756), ilvI (SAMEA4384070_0772), budB (SAMEA4384070_3563), ilvB_2 (SAMEA4384070_4071), ilvG (SAMEA4384070_4685); acetolactate synthase I/III small subunit: ilvN (SAMEA4384070_0755), ilvH (SAMEA4384070_0773); acetolactate synthase II small subunit: ilvM (SAMEA4384070_4684).
Step 2: (S)-2-Acetolactate <=> 3-Hydroxy-3-methyl-2-oxobutanoic acid (R05071, EC 1.1.1.86). Catalysed by ketol-acid reductoisomerase: ilvC (SAMEA4384070_4676).
Step 3: 3-Hydroxy-3-methyl-2-oxobutanoic acid => (R)-2,3-Dihydroxy-3-methylbutanoate. (R)-2,3-Dihydroxy-3-methylbutanoate + NADP+ <=> 3-Hydroxy-3-methyl-2-oxobutanoic acid + NADPH + H+ (R04440, EC 1.1.1.86). Catalysed by ketol-acid reductoisomerase: ilvC.
Alternative to steps 2-3: (S)-2-Acetolactate => (R)-2,3-Dihydroxy-3-methylbutanoate. (R)-2,3-Dihydroxy-3-methylbutanoate + NADP+ <=> (S)-2-Acetolactate + NADPH + H+ (R04439, EC 1.1.1.86). Catalysed by ketol-acid reductoisomerase: ilvC.
Step 4: (R)-2,3-Dihydroxy-3-methylbutanoate => 3-Methyl-2-oxobutanoic acid. (R)-2,3-Dihydroxy-3-methylbutanoate <=> 3-Methyl-2-oxobutanoic acid + H2O (R04441, EC 4.2.1.9). Catalysed by dihydroxy-acid dehydratase: ilvD_2 (SAMEA4384070_4682).
Step 5: 3-Methyl-2-oxobutanoic acid <=> L-Valine. L-Valine + 2-Oxoglutarate <=> 3-Methyl-2-oxobutanoic acid + L-Glutamate (R01214, EC 2.6.1.42). Catalysed by branched-chain amino acid aminotransferase: ilvE (SAMEA4384070_4683).
Step 6: New starting compound: 2-Oxobutanoate => (S)-2-Aceto-2-hydroxybutanoate. Pyruvate + 2-Oxobutanoate <=> (S)-2-Aceto-2-hydroxybutanoate + CO2 (R08648, EC 2.2.1.6). Catalysed by acetolactate synthase I/II/III large subunit: ilvB_1, ilvI, budB, ilvB_2, ilvG; acetolactate synthase I/III small subunit: ilvN, ilvH; acetolactate synthase II small subunit: ilvM.
Step 7: (S)-2-Aceto-2-hydroxybutanoate <=> (R)-3-Hydroxy-3-methyl-2-oxopentanoate (R05069, EC 1.1.1.86). Catalysed by ketol-acid reductoisomerase: ilvC.
Step 8: (R)-3-Hydroxy-3-methyl-2-oxopentanoate => (R)-2,3-Dihydroxy-3-methylpentanoate. (R)-2,3-Dihydroxy-3-methylpentanoate + NADP+ <=> (R)-3-Hydroxy-3-methyl-2-oxopentanoate + NADPH + H+ (R05068, EC 1.1.1.86). Catalysed by ketol-acid reductoisomerase: ilvC.
Step 9: (R)-2,3-Dihydroxy-3-methylpentanoate => (S)-3-Methyl-2-oxopentanoic acid. (R)-2,3-Dihydroxy-3-methylpentanoate <=> (S)-3-Methyl-2-oxopentanoic acid + H2O (R05070, EC 4.2.1.9). Catalysed by dihydroxy-acid dehydratase: ilvD_2.
Step 10: (S)-3-Methyl-2-oxopentanoic acid <=> L-Isoleucine. L-Isoleucine + 2-Oxoglutarate <=> (S)-3-Methyl-2-oxopentanoic acid + L-Glutamate (R02199, EC 2.6.1.42). Catalysed by branched-chain amino acid aminotransferase: ilvE.

Citrate cycle, first carbon oxidation, oxaloacetate => 2-oxoglutarate (module M00010, complete in this genome)
Step 1: Oxaloacetate + Acetyl-CoA => Citrate. Citrate + CoA <=> Acetyl-CoA + H2O + Oxaloacetate (R00351, EC 2.3.3.1, 2.3.3.5). Catalysed by citrate synthase: gltA (SAMEA4384070_1312); 2-methylcitrate synthase: prpC (SAMEA4384070_1514).
Step 2: Citrate => Isocitrate. Citrate <=> cis-Aconitate + H2O (R01325, EC 4.2.1.3). Catalysed by aconitate hydratase: acnA (SAMEA4384070_2698); aconitate hydratase 2 / 2-methylisocitrate dehydratase: acnB (SAMEA4384070_4124). Then: Isocitrate <=> cis-Aconitate + H2O (R01900, EC 4.2.1.3). Catalysed by aconitate hydratase: acnA; aconitate hydratase 2 / 2-methylisocitrate dehydratase: acnB. Alternatively: Citrate <=> Isocitrate (R01324, EC 4.2.1.3). Catalysed by aconitate hydratase: acnA; aconitate hydratase 2 / 2-methylisocitrate dehydratase: acnB.
Step 3: Isocitrate => 2-Oxoglutarate. Isocitrate + NADP+ <=> Oxalosuccinate + NADPH + H+ (R01899, EC 1.1.1.42). Catalysed by isocitrate dehydrogenase: icd (SAMEA4384070_2103). Then: Oxalosuccinate <=> 2-Oxoglutarate + CO2 (R00268, EC 1.1.1.42). Catalysed by isocitrate dehydrogenase: icd. Alternatively: Isocitrate + NADP+ <=> 2-Oxoglutarate + CO2 + NADPH + H+ (R00267, EC 1.1.1.42). Catalysed by isocitrate dehydrogenase: icd.

Ornithine biosynthesis, glutamate => ornithine (module M00028, complete in this genome)
Step 1: L-Glutamate => N-Acetyl-L-glutamate. Acetyl-CoA + L-Glutamate <=> CoA + N-Acetyl-L-glutamate (R00259, EC 2.3.1.1). Catalysed by amino-acid N-acetyltransferase: argA (SAMEA4384070_3933).
Step 2: N-Acetyl-L-glutamate => N-Acetyl-L-glutamate 5-phosphate. ATP + N-Acetyl-L-glutamate <=> ADP + N-Acetyl-L-glutamate 5-phosphate (R02649, EC 2.7.2.8). Catalysed by acetylglutamate kinase: argB (SAMEA4384070_4714).
Step 3: N-Acetyl-L-glutamate 5-phosphate => N-Acetyl-L-glutamate 5-semialdehyde. N-Acetyl-L-glutamate 5-semialdehyde + Orthophosphate + NADP+ <=> N-Acetyl-L-glutamate 5-phosphate + NADPH + H+ (R03443, EC 1.2.1.38). Catalysed by N-acetyl-gamma-glutamyl-phosphate reductase: argC (SAMEA4384070_4715).
Step 4: N-Acetyl-L-glutamate 5-semialdehyde => N-Acetylornithine. N-Acetylornithine + 2-Oxoglutarate <=> N-Acetyl-L-glutamate 5-semialdehyde + L-Glutamate (R02283, EC 2.6.1.11). Catalysed by acetylornithine/N-succinyldiaminopimelate aminotransferase: argD (SAMEA4384070_4544).
Step 5: N-Acetylornithine => L-Ornithine. N-Acetylornithine + H2O <=> Acetate + L-Ornithine (R00669, EC 3.5.1.16). Catalysed by acetylornithine deacetylase: argE (SAMEA4384070_4716).

Leucine biosynthesis, 2-oxoisovalerate => 2-oxoisocaproate (module M00432, complete in this genome)
Step 1: 3-Methyl-2-oxobutanoic acid + Acetyl-CoA => alpha-Isopropylmalate. alpha-Isopropylmalate + CoA <=> Acetyl-CoA + 3-Methyl-2-oxobutanoic acid + H2O (R01213, EC 2.3.3.13). Catalysed by 2-isopropylmalate synthase: leuA_1 (SAMEA4384070_0768), leuA_2 (SAMEA4384070_1910).
Step 2: alpha-Isopropylmalate => (2R,3S)-3-Isopropylmalate. alpha-Isopropylmalate <=> 2-Isopropylmaleate + H2O (R03968, EC 4.2.1.33). Catalysed by 3-isopropylmalate/(R)-2-methylmalate dehydratase large subunit: leuC1 (SAMEA4384070_0766); 3-isopropylmalate/(R)-2-methylmalate dehydratase small subunit: leuD1 (SAMEA4384070_0765). Then: (2R,3S)-3-Isopropylmalate <=> 2-Isopropylmaleate + H2O (R04001, EC 4.2.1.33). Catalysed by 3-isopropylmalate/(R)-2-methylmalate dehydratase large subunit: leuC1; 3-isopropylmalate/(R)-2-methylmalate dehydratase small subunit: leuD1.
Step 3: (2R,3S)-3-Isopropylmalate => 4-Methyl-2-oxopentanoate. (2R,3S)-3-Isopropylmalate + NAD+ <=> (2S)-2-Isopropyl-3-oxosuccinate + NADH + H+ (R04426, EC 1.1.1.85). Catalysed by 3-isopropylmalate dehydrogenase: leuB (SAMEA4384070_0767). Then: 4-Methyl-2-oxopentanoate + CO2 <=> (2S)-2-Isopropyl-3-oxosuccinate (R01652). Non-enzymatic.

Pyruvate oxidation, pyruvate => acetyl-CoA (module M00307, complete in this genome)
Step 1: Pyruvate + Thiamin diphosphate => 2-(alpha-Hydroxyethyl)thiamine diphosphate. Pyruvate + Thiamin diphosphate <=> 2-(alpha-Hydroxyethyl)thiamine diphosphate + CO2 (R00014, EC 1.2.4.1, 2.2.1.6). Catalysed by pyruvate dehydrogenase E1 component: aceE (SAMEA4384070_4127); acetolactate synthase I/II/III large subunit: ilvB_1, ilvI, budB, ilvB_2, ilvG; acetolactate synthase I/III small subunit: ilvN, ilvH; acetolactate synthase II small subunit: ilvM.
Step 2: 2-(alpha-Hydroxyethyl)thiamine diphosphate + Enzyme N6-(lipoyl)lysine <=> [Dihydrolipoyllysine-residue acetyltransferase] S-acetyldihydrolipoyllysine + Thiamin diphosphate (R03270, EC 1.2.4.1). Catalysed by pyruvate dehydrogenase E1 component: aceE.
Step 3: [Dihydrolipoyllysine-residue acetyltransferase] S-acetyldihydrolipoyllysine => Acetyl-CoA + Enzyme N6-(dihydrolipoyl)lysine. Acetyl-CoA + Enzyme N6-(dihydrolipoyl)lysine <=> CoA + [Dihydrolipoyllysine-residue acetyltransferase] S-acetyldihydrolipoyllysine (R02569, EC 2.3.1.12). Catalysed by pyruvate dehydrogenase E2 component (dihydrolipoyllysine-residue acetyltransferase): aceF (SAMEA4384070_4126).
Alternative to steps 1-3: Pyruvate => Acetyl-CoA. Pyruvate + CoA + NAD+ <=> Acetyl-CoA + CO2 + NADH + H+ (R00209, EC 1.2.1.104). Catalysed by pyruvate dehydrogenase E1 component: aceE; dihydrolipoyl dehydrogenase: lpdA (SAMEA4384070_4125), lpd (SAMEA4384070_4711); pyruvate dehydrogenase E2 component (dihydrolipoyllysine-residue acetyltransferase): aceF. Alternatively: 2 Reduced ferredoxin + Acetyl-CoA + CO2 + 2 H+ <=> 2 Oxidized ferredoxin + Pyruvate + CoA (R01196, EC 1.2.7.1). Catalysed by pyruvate-ferredoxin/flavodoxin oxidoreductase: porA (SAMEA4384070_2644). Alternatively: Pyruvate + CoA + Oxidized flavodoxin <=> Acetyl-CoA + CO2 + Reduced flavodoxin (R10866, EC 1.2.8.1). Catalysed by pyruvate-ferredoxin/flavodoxin oxidoreductase: porA.
Step 4: Enzyme N6-(dihydrolipoyl)lysine => Enzyme N6-(lipoyl)lysine. Enzyme N6-(dihydrolipoyl)lysine + NAD+ <=> Enzyme N6-(lipoyl)lysine + NADH + H+ (R07618, EC 1.8.1.4). Catalysed by dihydrolipoyl dehydrogenase: lpdA, lpd.

Ectoine biosynthesis, aspartate => ectoine (module M00033, partly present)
Step 1: L-Aspartate => 4-Phospho-L-aspartate. ATP + L-Aspartate <=> ADP + 4-Phospho-L-aspartate (R00480, EC 2.7.2.4). Catalysed by aspartate kinase: lysC (SAMEA4384070_4446).
Step 2: 4-Phospho-L-aspartate => L-Aspartate 4-semialdehyde. L-Aspartate 4-semialdehyde + Orthophosphate + NADP+ <=> 4-Phospho-L-aspartate + NADPH + H+ (R02291, EC 1.2.1.11). Catalysed by aspartate-semialdehyde dehydrogenase: asd (SAMEA4384070_4605).
Step 3: L-Aspartate 4-semialdehyde => L-2,4-Diaminobutanoate. L-Glutamate + L-Aspartate 4-semialdehyde <=> 2-Oxoglutarate + L-2,4-Diaminobutanoate (R06977, EC 2.6.1.76). Catalysed by diaminobutyrate-2-oxoglutarate transaminase: dat (SAMEA4384070_2486).
Step 4: L-2,4-Diaminobutanoate => N(gamma)-Acetyldiaminobutyrate. Reaction R06978. No gene is listed for this step.
Step 5: N(gamma)-Acetyldiaminobutyrate => Ectoine. Reaction R06979. No gene is listed for this step.

Isoleucine biosynthesis, pyruvate => 2-oxobutanoate (module M00535, partly present)
Step 1: Pyruvate => (R)-2-Methylmalate. Reaction R07399. No gene is listed for this step.
Step 2: (R)-2-Methylmalate => 2-Methylmaleate. (R)-2-Methylmalate <=> 2-Methylmaleate + H2O (R03896, EC 4.2.1.35). Catalysed by 3-isopropylmalate/(R)-2-methylmalate dehydratase large subunit: leuC1; 3-isopropylmalate/(R)-2-methylmalate dehydratase small subunit: leuD1.
Step 3: 2-Methylmaleate => D-erythro-3-Methylmalate. 2-Methylmaleate + H2O <=> D-erythro-3-Methylmalate (R03898, EC 4.2.1.35). Catalysed by 3-isopropylmalate/(R)-2-methylmalate dehydratase large subunit: leuC1; 3-isopropylmalate/(R)-2-methylmalate dehydratase small subunit: leuD1.
Step 4: D-erythro-3-Methylmalate => 2-Oxobutanoate. 2-Oxobutanoate + CO2 + NADH + H+ <=> D-erythro-3-Methylmalate + NAD+ (R00994, EC 1.1.1.85). Catalysed by 3-isopropylmalate dehydrogenase: leuB.

Further reactions
2-Oxoglutarate <=> L-Glutamate. L-Alanine + 2-Oxoglutarate <=> Pyruvate + L-Glutamate (R00258, EC 2.6.1.2). Catalysed by alanine-synthesizing transaminase: SAMEA4384070_3426.
Links 2-Oxoglutarate + L-Phenylalanine and L-Glutamate + Phenylpyruvate. L-Phenylalanine + 2-Oxoglutarate <=> Phenylpyruvate + L-Glutamate (R00694, EC 2.6.1.1). Catalysed by aspartate aminotransferase: SAMEA4384070_2046; aspartate aminotransferase: aspC_2 (SAMEA4384070_1768).
Links 2-Oxoglutarate + L-Tyrosine and L-Glutamate + 3-(4-Hydroxyphenyl)pyruvate. L-Tyrosine + 2-Oxoglutarate <=> 3-(4-Hydroxyphenyl)pyruvate + L-Glutamate (R00734, EC 2.6.1.1). Catalysed by aspartate aminotransferase: SAMEA4384070_2046; aspartate aminotransferase: aspC_2.
2-Oxoglutarate => Succinyl-CoA. 2-Oxoglutarate + CoA + NAD+ <=> Succinyl-CoA + CO2 + NADH + H+ (R08549, EC 1.2.1.105). Catalysed by 2-oxoglutarate dehydrogenase E1 component: sucA (SAMEA4384070_1317); dihydrolipoyl dehydrogenase: lpdA, lpd; 2-oxoglutarate dehydrogenase E2 component (dihydrolipoamide succinyltransferase): sucB (SAMEA4384070_1318).
2-Oxoadipate => Glutaryl-CoA. 2-Oxoadipate + CoA + NAD+ <=> Glutaryl-CoA + CO2 + NADH + H+ (R01933, EC 1.2.1.-). Catalysed by dihydrolipoyl dehydrogenase: lpdA, lpd; 2-oxoglutarate dehydrogenase E2 component (dihydrolipoamide succinyltransferase): sucB.
(S)-2-Acetolactate => (R)-Acetoin. (S)-2-Acetolactate <=> (R)-Acetoin + CO2 (R02948, EC 4.1.1.5). Catalysed by acetolactate decarboxylase: aldB_2 (SAMEA4384070_3564).
3-Methyl-2-oxobutanoic acid => 2-Methylpropanoyl-CoA. 3-Methyl-2-oxobutanoic acid + CoA + NAD+ <=> 2-Methylpropanoyl-CoA + CO2 + NADH + H+ (R01210, EC 1.2.1.25). Catalysed by dihydrolipoyl dehydrogenase: lpdA, lpd.
2-Oxobutanoate <=> (S)-2-Aminobutanoate. (S)-2-Aminobutanoate + 2-Oxoglutarate <=> 2-Oxobutanoate + L-Glutamate (R10991, EC 2.6.1.42). Catalysed by branched-chain amino acid aminotransferase: ilvE.
(S)-3-Methyl-2-oxopentanoic acid => (S)-2-Methylbutanoyl-CoA. (S)-3-Methyl-2-oxopentanoic acid + CoA + NAD+ <=> (S)-2-Methylbutanoyl-CoA + CO2 + NADH + H+ (R03171, EC 1.2.1.25). Catalysed by dihydrolipoyl dehydrogenase: lpdA, lpd.
Oxaloacetate <=> L-Aspartate. L-Aspartate + 2-Oxoglutarate <=> Oxaloacetate + L-Glutamate (R00355, EC 2.6.1.1). Catalysed by aspartate aminotransferase: SAMEA4384070_2046; aspartate aminotransferase: aspC_2.
alpha-Isopropylmalate => (2R,3S)-3-Isopropylmalate. (2R,3S)-3-Isopropylmalate <=> alpha-Isopropylmalate (R10170, EC 4.2.1.33). Catalysed by 3-isopropylmalate/(R)-2-methylmalate dehydratase large subunit: leuC1; 3-isopropylmalate/(R)-2-methylmalate dehydratase small subunit: leuD1.
(2R,3S)-3-Isopropylmalate => 4-Methyl-2-oxopentanoate. (2R,3S)-3-Isopropylmalate + NAD+ <=> 4-Methyl-2-oxopentanoate + CO2 + NADH + H+ (R10052, EC 1.1.1.85). Catalysed by 3-isopropylmalate dehydrogenase: leuB.
4-Methyl-2-oxopentanoate <=> L-Leucine. L-Leucine + 2-Oxoglutarate <=> 4-Methyl-2-oxopentanoate + L-Glutamate (R01090, EC 2.6.1.42). Catalysed by branched-chain amino acid aminotransferase: ilvE.
4-Methyl-2-oxopentanoate => 3-Methylbutanoyl-CoA. 4-Methyl-2-oxopentanoate + CoA + NAD+ <=> 3-Methylbutanoyl-CoA + CO2 + NADH + H+ (R01651, EC 1.2.1.25). Catalysed by dihydrolipoyl dehydrogenase: lpdA, lpd.
2-(2'-Methylthio)ethylmalic acid <=> 3-(2'-Methylthio)ethylmalic acid (R08620, EC 4.2.1.170). Catalysed by 3-isopropylmalate/(R)-2-methylmalate dehydratase large subunit: leuC1.
Links 2-Oxo-5-methylthiopentanoic acid and Homomethionine. 2-Oxo-5-methylthiopentanoic acid + L-Amino acid <=> Homomethionine + 2-Oxo acid (R08622, EC 2.6.1.-). Catalysed by branched-chain amino acid aminotransferase: ilvE.
2-(3'-Methylthio)propylmalic acid <=> 3-(3'-Methylthio)propylmalic acid (R08624, EC 4.2.1.170). Catalysed by 3-isopropylmalate/(R)-2-methylmalate dehydratase large subunit: leuC1.
Links 2-Oxo-6-methylthiohexanoic acid and Dihomomethionine. 2-Oxo-6-methylthiohexanoic acid + L-Amino acid <=> Dihomomethionine + 2-Oxo acid (R08626, EC 2.6.1.-). Catalysed by branched-chain amino acid aminotransferase: ilvE.
2-(4'-Methylthio)butylmalic acid <=> 3-(4'-Methylthio)butylmalic acid (R08628, EC 4.2.1.170). Catalysed by 3-isopropylmalate/(R)-2-methylmalate dehydratase large subunit: leuC1.
2-(5'-Methylthio)pentylmalic acid <=> 3-(5'-Methylthio)pentylmalic acid (R08634, EC 4.2.1.170). Catalysed by 3-isopropylmalate/(R)-2-methylmalate dehydratase large subunit: leuC1.
2-(6'-Methylthio)hexylmalic acid <=> 3-(6'-Methylthio)hexylmalic acid (R08641, EC 4.2.1.170). Catalysed by 3-isopropylmalate/(R)-2-methylmalate dehydratase large subunit: leuC1.
2-(7'-Methylthio)heptylmalic acid <=> 3-(7'-Methylthio)heptylmalic acid (R08645, EC 4.2.1.170). Catalysed by 3-isopropylmalate/(R)-2-methylmalate dehydratase large subunit: leuC1.

Modules complete in this genome
Valine/isoleucine biosynthesis, pyruvate => valine / 2-oxobutanoate => isoleucine (M00019)
Ornithine biosynthesis, glutamate => ornithine (M00028)
Citrate cycle, first carbon oxidation, oxaloacetate => 2-oxoglutarate (M00010)
Citrate cycle, second carbon oxidation, 2-oxoglutarate => oxaloacetate (M00011)
Leucine biosynthesis, 2-oxoisovalerate => 2-oxoisocaproate (M00432)
Pyruvate oxidation, pyruvate => acetyl-CoA (M00307)

Related pathways
Citrate cycle (TCA cycle); Arginine biosynthesis; Alanine, aspartate and glutamate metabolism; Glycine, serine and threonine metabolism; Cysteine and methionine metabolism; Valine, leucine and isoleucine biosynthesis; Lysine biosynthesis; Lysine degradation; Pyruvate metabolism; Propanoate metabolism; Methane metabolism
